SRR9206042.asm1 (Gibbons-Lab/2021_microbiome_course_data): genome-scale metabolic model of an organism or community that the file does not name
File SRR9206042.asm1.xml.gz in the GitHub repository Gibbons-Lab/2021_microbiome_course_data.
Description: This model was built with CarveMe version 1.5.1

The model has 2010 reactions, 1248 metabolites and 520 genes. Metabolites by compartment: cytosol 830, periplasm 215, extracellular space 203.
The model file names no subsystems; reactions are grouped by the subsystem or pathway that their identifiers have in BiGG, VMH, KEGG or MetaCyc, so a group may be only a fragment of its pathway.

Subsystems (reactions, genes):
- Exchange and demand reactions: 196, 0
- Transport, Inner Membrane: 154, 46
- Transport: 106, 55
- Nucleotide Salvage Pathway: 102, 45
- Glycerophospholipid metabolism: 94, 12
- Alternate Carbon Metabolism: 91, 75
- Cofactor and Prosthetic Group Biosynthesis: 91, 77
- Transport, Outer Membrane Porin: 71, 2
- PHAs Metabolism: 71, 3
- Inorganic Ion Transport and Metabolism: 50, 35
- Nucleotide Metabolism: 46, 18
- Cell Envelope Biosynthesis: 45, 28
- Transport, extracellular: 33, 20
- Amino Acid Metabolism: 30, 20
- Glycolysis / Gluconeogenesis: 29, 36
- Reactions with no subsystem: 28, 21
- Purine and Pyrimidine Biosynthesis: 28, 28
- Arginine and proline metabolism: 27, 21
- Transport, Outer Membrane: 24, 7
- Murein Recycling: 23, 10
- Methionine Metabolism: 23, 12
- Oxidative Phosphorylation: 23, 26
- Histidine metabolism: 21, 15
- Pyruvate metabolism: 20, 24
- Valine, leucine, and isoleucine metabolism: 20, 15
- Pyrimidine metabolism: 19, 5
- Tyrosine, Tryptophan, and Phenylalanine Metabolism: 18, 16
- Butanoate metabolism: 17, 12
- Folate Metabolism: 16, 15
- Transport, solvent extrusion: 16, 7
- Threonine and Lysine Metabolism: 16, 21
- Cysteine Metabolism: 15, 15
- Fatty Acid Metabolism: 15, 6
- Cofactor and Prosthetic Group Metabolism: 15, 19
- Glycine and Serine Metabolism: 14, 15
- Membrane Lipid Metabolism: 13, 9
- Amino acids and related molecules: 13, 12
- Citric Acid Cycle: 12, 12
- Pentose phosphate pathway: 12, 10
- Xenobiotic tolerance: 11, 3
- Nucleotides and nucleic acids: 10, 6
- ATP-driven transport: 10, 4
- Starch and sucrose metabolism: 10, 11
- Alanine and Aspartate Metabolism: 9, 10
- Central Metabolism: 8, 12
- Purine metabolism: 8, 5
- Polyprenyl Metabolism: 8, 4
- Glutamate metabolism: 8, 10
- Murein Biosynthesis: 8, 5
- Metabolite Repair: 8, 1
- Lysine biosynthesis: 7, 6
- Glycine, serine and threonine metabolism: 7, 9
- Fructose and mannose metabolism: 6, 4
- Carbohydrates and related molecules: 6, 4
- NAD Metabolism: 6, 6
- Valine, leucine and isoleucine degradation: 6, 3
- Iron uptake and metabolism: 6, 4
- Lipid Metabolism: 6, 4
- Lipids: 5, 6
- Fatty Acid Degradation: 5, 6
- Nucleotides: 5, 2
- Transport, ABC system: 5, 5
- Nitrogen metabolism: 5, 4
- Methylglyoxal Metabolism: 5, 7
- Aromatic Compound degradation: 5, 2
- Folate biosynthesis: 5, 3
- Fatty acid activation: 5, 5
- Anaplerotic Reactions: 5, 5
- Pentose and glucuronate interconversions: 4, 2
- Propanoate metabolism: 4, 2
- Selenoamino acid metabolism: 4, 3
- Alginate biosynthesis: 4, 2
- Pyrimidine catabolism: 4, 2
- Heavy Metal Tolerance: 4, 2
- Redox Metabolism: 4, 4
- Galactose metabolism: 4, 3
- Fatty acid synthesis: 4, 6
- Terpenoid backbone biosynthesis: 4, 3
- Xylan Metabolism: 4, 2
- Carbohydrate Metabolism: 3, 2
- Amino acid metabolism: Valine, Leucine and Isoleucine biosynthesis: 3, 2
- Riboflavin metabolism: 3, 4
- Energy Production and Conversion: 3, 3
- Purine metabolism (De novo): 3, 4
- Sulfur metabolism: 3, 1
- Nicotinate and nicotinamide metabolism: 3, 1
- Secondary transporters: 3, 3
- Alternate Carbon and Nitrogen source, D Amino acids Metabolism: 3, 1
- Glyoxylate and dicarboxylate metabolism: 3, 4
- One carbon pool by folate: 3, 5
- Stickland Reaction: 3, 2
- Channel-type facilitator: 3, 6
- Cell Wall/Membrane/Envelope Metabolism: 3, 3
- TCA cycle: 3, 5
- Alternate Carbon: 2, 1
- Pantothenate and CoA biosynthesis: 2, 2
- Transport of unknown mechanism: 2, 0
- Phenylalanine, tyrosine and tryptophan biosynthesis: 2, 2
- ROS Detoxification: 2, 3
- Energy Metabolism: 2, 3
- Glucan Metabolism: 2, 2
- Mannan Metabolism: 2, 1
- Biomass and maintenance functions: 2, 2
- Gluconeogenesis: 2, 1
- Aminosugar metabolism: 2, 3
- Alanine, aspartate and glutamate metabolism: 1, 0
- PHB byosynthesis: 1, 1
- Aminosugars metabolism: 1, 0
- Alternate Carbon, Butanediol Metabolism: 1, 1
- Amino acid metabolism: Cysteine and Methionine metabolism: 1, 1
- IMP Biosynthesis: 1, 2
- Glycerolipid metabolism: 1, 3
- Ubiquinone Biosynthesis: 1, 1
- Cofactor and Prosthetic Group Biosynthesis, Pantothenate and CoA Biosynthesis: 1, 1
- Urea cycle/amino group metabolism: 1, 1
- Cell Envelope Biosynthesis, Cellulose Metabolism: 1, 1
- Lysine degradation: 1, 0
- Other Amino Acid Metabolism: 1, 2
- Other function: 1, 1
- Membrane bioenergetics: 1, 2
- Cholesterol metabolism: 1, 3
- Putative Transporters: 1, 1
- Glyoxylate Metabolism: 1, 1
- Photorespiration/Glyoxylate Degredation: 1, 1
- Glutathione metabolism: 1, 2
- Teichoic acid biosynthesis: 1, 1
- Sulfite metabolism: 1, 0
- Citrate cycle (TCA cycle): 1, 1
- Fatty acid elongation: 1, 5
- Laminarine Metabolism: 1, 2
- Lysine metabolism: 1, 1
- Cofactor and Prosthetic Group Biosynthesis, Terpenoid backbone biosynthesis: 1, 1
- Inositol phosphate metabolism: 1, 0
- Cofactor biosynthesis: Folate biosynthesis: 1, 2
- beta-Alanine metabolism: 1, 3
- Other: 1, 0
- NO3 transport: 1, 0
- Nitrite metabolism: 1, 1
- Ubiquinone and other terpenoid-quinone biosynthesis: 1, 0
- Vitamin B6 metabolism: 1, 0
- Aromatic Compounds Degradation, Phenylacetyl CoA Catabolom: 1, 0
- Vitamins and Cofactor Biosynthesis: 1, 1
- CoA Biosynthesis: 1, 1
- Translation: 1, 1
- PEP-dependent transporter: 1, 1
- Glycogen and sucrose metabolism: 1, 1
- Thiamine metabolism: 1, 0
- Tryptophan metabolism: 1, 2
- Peptidoglycan Metabolism: 1, 1

Biomass reaction Biomass reaction: 0.000223 10-Formyltetrahydrofolate + 0.513689 L-Alanine + 0.000223 S-Adenosyl-L-methionine + 0.295792 L-Arginine + 0.241055 L-Asparagine + 0.241055 L-Aspartate + 54.1248 ATP + 0.005205 Calcium + 0.005205 Chloride + 0.000576 Coenzyme A + 0.0001 Co2+ + 0.133508 CTP + 0.000709 Copper + 0.09158 L-Cysteine + 0.026166 DATP + 0.027017 DCTP + 0.027017 DGTP + 0.026166 DTTP + 0.000223 Flavin adenine dinucleotide oxidized + 0.006715 Fe2+ + 0.007808 Iron (Fe3+) + 0.26316 L-Glutamine + 0.26316 L-Glutamate + 0.612638 Glycine + 0.215096 GTP + 48.6015 H2O + 0.094738 L-Histidine + 0.290529 L-Isoleucine + 0.195193 Potassium + 0.450531 L-Leucine + 0.343161 L-Lysine + 0.153686 L-Methionine + 0.008675 Magnesium + 0.000223 5,10-Methylenetetrahydrofolate + 0.000691 Manganese + 0.0001 Menaquinol 8 + 0.001831 Nicotinamide adenine dinucleotide + 0.000447 Nicotinamide adenine dinucleotide phosphate + 0.185265 L-Phenylalanine + 0.221055 L-Proline + 0.000223 Pyridoxal 5'-phosphate + 0.000223 Riboflavin C17H20N4O6 + 0.215792 L-Serine + 0.004338 Sulfate + 0.000223 5,6,7,8-Tetrahydrofolate + 0.000223 Thiamine diphosphate + 0.253687 L-Threonine + 0.056843 L-Tryptophan + 0.137896 L-Tyrosine + 0.1 Undecaprenyl-diphospho-N-acetylmuramoyl-(N-acetylglucosamine)-L-ala-D-glu-meso-2,6-diaminopimeloyl-D-ala-D-ala + 0.144104 UTP + 0.423162 L-Valine + 0.000341 Zinc => 53.95 ADP + 53.95 H+ + 53.9457 Phosphate + 0.773903 Diphosphate